Eubacterium_rectale_M104_1_fna_assembly_RAST_fbamodel_SEED_model (hzauzqy/Exogenous-Nutrients): Ubiquinone and other terpenoid-quinone biosynthesis
Organism: an organism or community that the file does not name
11 reactions and 3 genes.
The model file names no subsystems; reactions are grouped by the subsystem or pathway that their identifiers have in BiGG, VMH, KEGG or MetaCyc, so a group may be only a fragment of its pathway.

1. L-Tyrosine:2-oxoglutarate aminotransferase (rxn00527_c0), EC 2.6.1.1, 2.6.1.5, 2.6.1.57
   2-Oxoglutarate + L-Tyrosine <-> L-Glutamate + p-hydroxyphenylpyruvate  (cytosol_0)
   Genes: COBRAProtein360 [Eubacterium_rectale_M104_1.fna_assembly.RAST.CDS.2475] or COBRAProtein360 [Eubacterium_rectale_M104_1.fna_assembly.RAST.CDS.2475] or COBRAProtein182 [Eubacterium_rectale_M104_1.fna_assembly.RAST.CDS.1830] or COBRAProtein360 [Eubacterium_rectale_M104_1.fna_assembly.RAST.CDS.2475] or COBRAProtein359 [Eubacterium_rectale_M104_1.fna_assembly.RAST.CDS.1226]

2. 1R 6R 6 hydroxy 2 succinylcyclohexa 2 4 diene 1 carboxylate hydrolyase 2 succinylbenzoate forming (rxn02832_c0), EC 4.2.1.113
   SHCHC -> H2O + Succinylbenzoate  (cytosol_0)
   Genes: unknown gene

3. O-Succinylbenzoate:CoA ligase (AMP-forming) (rxn02831_c0), EC 6.2.1.26
   CoA + ATP + Succinylbenzoate -> PPi + H+ + AMP + Succinylbenzoyl-CoA  (cytosol_0)
   Genes: unknown gene

4. S adenosyl L methionine 3 all trans octaprenylbenzene 1 2 diol 2 O methyltransferase (rxn03395_c0), EC 2.1.1.222
   S-Adenosyl-L-methionine + 2-Octaprenyl-6-hydroxyphenol -> H+ + S-Adenosyl-homocysteine + 2-Octaprenyl-6-methoxyphenol  (cytosol_0)
   Genes: unknown gene

5. rxn03397_c0, EC 2.1.1.201
   S-Adenosyl-L-methionine + 2-Octaprenyl-6-methoxy-1,4-benzoquinone -> H+ + S-Adenosyl-homocysteine + 2-Octaprenyl-3-methyl-6-methoxy-1,4-benzoquinone  (cytosol_0)
   Genes: unknown gene

6. 2 Octaprenyl 3 methyl 6 methoxy 1 4 benzoquinone NADPH2 oxygen oxidoreductase (rxn04139_c0), EC 1.14.13.-
   H+ + NADPH + O2 + 2-Octaprenyl-3-methyl-6-methoxy-1,4-benzoquinone -> H2O + NADP + 2-Octaprenyl-3-methyl-5-hydroxy-6-methoxy-1,4-benzoquinone  (cytosol_0)
   Genes: unknown gene

7. 3-demethylubiquinone-9 3-o-methyltransferase (rxn11946_c0), EC 2.1.1.64
   S-Adenosyl-L-methionine + 2-Octaprenyl-3-methyl-5-hydroxy-6-methoxy-1,4-benzoquinone -> H+ + S-Adenosyl-homocysteine + Ubiquinone-8  (cytosol_0)
   Genes: unknown gene

8. Chorismate hydroxymutase (rxn01258_c0), EC 5.4.4.2, 5.4.99.6
   Chorismate -> Isochorismate  (cytosol_0)
   Genes: unknown gene

9. chorismate pyruvate-lyase (4-hydroxybenzoate-forming) (rxn00966_c0), EC 4.1.3.40
   Chorismate -> Pyruvate + 4-Hydroxybenzoate  (cytosol_0)
   Genes: unknown gene

10. all trans octaprenyl diphosphate 4 hydroxybenzoate 3 octaprenyltransferase (rxn03893_c0), EC 2.5.1.-, 2.5.1.39
   4-Hydroxybenzoate + Farnesylfarnesylgeraniol -> PPi + H+ + 3-Octaprenyl-4-hydroxybenzoate  (cytosol_0)
   Genes: unknown gene

11. 3 octaprenyl 4 hydroxybenzoate carboxy lyase (rxn03393_c0), EC 4.1.1.-
   H+ + 3-Octaprenyl-4-hydroxybenzoate -> CO2 + 2-Octaprenylphenol  (cytosol_0)
   Genes: unknown gene